Lipopolysaccharide Biosynthesis / Recycling in Escherichia coli str. K-12 substr. MG1655
Subsystem of EX_acgam_e13.33-EX_phe__L_e15.0Context_Model (extrevaro/e-merlin), a genome-scale metabolic model of Escherichia coli str. K-12 substr. MG1655. It holds 45 reactions and 44 genes.
The model file names no subsystems; reactions are grouped by the subsystem or pathway that their identifiers have in BiGG, VMH, KEGG or MetaCyc, so a group may be only a fragment of its pathway.

- Undecaprenyl-diphospho N-acetylglucosamine-N-acetylmannosaminuronate-N-acetamido-4,6-dideoxy-D-galactose [cytosol] -> Undecaprenyl-diphospho N-acetylglucosamine-N-acetylmannosaminuronate-N-acetamido-4,6-dideoxy-D-galactose [periplasm]. Enterobacterial common antigen transferase (flippase, cytoplasm to periplasm), encoded by wzxE [b3792].
- D-Arabinose 5-phosphate + H2O + Phosphoenolpyruvate -> 3-Deoxy-D-manno-octulosonate 8-phosphate + Phosphate in the cytosol. 3-deoxy -D-manno-octulosonic -acid 8-phosphate synthase (EC 2.5.1.55), encoded by kdsA [b1215].
- H2O + 3-Deoxy-D-manno-octulosonate 8-phosphate -> 3-Deoxy-D-manno-2-octulosonate + Phosphate in the cytosol. 3-deoxy-manno-octulosonate-8-phosphatase (EC 3.1.3.45), encoded by kdsC [b3198].
- CTP C9H12N3O14P3 + 3-Deoxy-D-manno-2-octulosonate -> CMP-3-deoxy-D-manno-octulosonate + Diphosphate in the cytosol. 3-deoxy-manno-octulosonate cytidylyltransferase (EC 2.7.7.38), encoded by kdsB [b0918].
- CMP-3-deoxy-D-manno-octulosonate + 2,3,2'3'-Tetrakis(beta-hydroxymyristoyl)-D-glucosaminyl-1,6-beta-D-glucosamine 1,4'-bisphosphate -> CMP C9H12N3O8P + H+ + KDO-lipid IV(A) in the cytosol. 3-deoxy-D-manno-octulosonic acid transferase (EC 2.4.99.12), encoded by waaA [b3633].
- CMP-3-deoxy-D-manno-octulosonate + KDO-lipid IV(A) -> CMP C9H12N3O8P + H+ + KDO(2)-lipid IV(A) in the cytosol. 3-deoxy-D-manno-octulosonic acid transferase (EC 2.4.99.13), encoded by waaA [b3633].
- Dodecanoyl-ACP (n-C12:0ACP) + KDO(2)-lipid IV(A) -> Acyl carrier protein + KDO(2)-lipid IV(A) with laurate in the cytosol. Endotoxin Synthesis (lauroyl transferase) (EC 2.3.1.241), encoded by lpxL [b1054].
- (R)-3-Hydroxytetradecanoyl-[acyl-carrier protein] + UDP-N-acetyl-D-glucosamine <-> Acyl carrier protein + UDP-3-O-(3-hydroxytetradecanoyl)-N-acetylglucosamine in the cytosol. UDP-N-acetylglucosamine acyltransferase (EC 2.3.1.129), encoded by lpxA [b0181] and acpP [b1094].
- H2O + UDP-3-O-(3-hydroxytetradecanoyl)-N-acetylglucosamine -> Acetate + UDP-3-O-(3-hydroxytetradecanoyl)-D-glucosamine in the cytosol. UDP-3-O-acetylglucosamine deacetylase (EC 3.5.1.108), encoded by lpxC [b0096].
- (R)-3-Hydroxytetradecanoyl-[acyl-carrier protein] + UDP-3-O-(3-hydroxytetradecanoyl)-D-glucosamine -> Acyl carrier protein + H+ + UDP-2,3-bis(3-hydroxytetradecanoyl)glucosamine in the cytosol. UDP-3-O-(3-hydroxymyristoyl)glucosamine acyltransferase (EC 2.3.1.191), encoded by lpxD [b0179].
- 2,3-Bis(3-hydroxytetradecanoyl)-beta-D-glucosaminyl 1-phosphate + UDP-2,3-bis(3-hydroxytetradecanoyl)glucosamine -> H+ + Lipid A Disaccharide + UDP C9H11N2O12P2 in the cytosol. Lipid A disaccaride synthase (EC 2.4.1.182), encoded by lpxB [b0182].
- ATP C10H12N5O13P3 + Lipid A Disaccharide -> ADP C10H12N5O10P2 + H+ + 2,3,2'3'-Tetrakis(beta-hydroxymyristoyl)-D-glucosaminyl-1,6-beta-D-glucosamine 1,4'-bisphosphate in the cytosol. Tetraacyldisaccharide 4'kinase (EC 2.7.1.130), encoded by lpxK [b0915].
- H2O + UDP-2,3-bis(3-hydroxytetradecanoyl)glucosamine -> 2 H+ + 2,3-Bis(3-hydroxytetradecanoyl)-beta-D-glucosaminyl 1-phosphate + UMP C9H11N2O9P in the cytosol. UDP-sugar hydrolase (EC 3.6.1.54), encoded by lpxH [b0524].
- KDO(2)-lipid IV(A) with laurate + Myristoyl-ACP (n-C14:0ACP) -> Acyl carrier protein + KDO(2)-lipid (A) in the cytosol. Endotoxin Synthesis (myristoyl transferase) (EC 2.3.1.243), encoded by lpxM [b1855].
- ADP-L-glycero-D-manno-heptose + KDO(2)-lipid (A) -> ADP C10H12N5O10P2 + H+ + Heptosyl-kdo2-lipidA in the cytosol. Heptosyltransferase I (LPS core synthesis) (EC 2.4), encoded by waaC [b3621].
- ADP-L-glycero-D-manno-heptose + Heptosyl-kdo2-lipidA -> ADP C10H12N5O10P2 + H+ + Heptosyl-heptosyl-kdo2-lipidA in the cytosol. Heptosyltransferase II (LPS core synthesis) (EC 2), encoded by waaF [b3620].
- ATP C10H12N5O13P3 + Heptosyl-heptosyl-kdo2-lipidA -> ADP C10H12N5O10P2 + H+ + Phospho-heptosyl-heptosyl-kdo2-lipidA in the cytosol. LPS heptose kinase I (LPS core synthesis), encoded by waaP [b3630].
- ADP-L-glycero-D-manno-heptose + Phospho-heptosyl-heptosyl-kdo2-lipidA -> ADP C10H12N5O10P2 + H+ + Heptosyl-phospho-heptosyl-heptosyl-kdo2-lipidA in the cytosol. Heptosyltransferase III (LPS core synthesis), encoded by waaQ [b3632].
- ATP C10H12N5O13P3 + Heptosyl-phospho-heptosyl-heptosyl-kdo2-lipidA -> ADP C10H12N5O10P2 + H+ + Phospho-heptosyl-phospho-heptosyl-heptosyl-kdo2-lipidA in the cytosol. LPS heptose kinase II (LPS core synthesis), encoded by waaY [b3625].
- CMP-3-deoxy-D-manno-octulosonate + Phospho-heptosyl-phospho-heptosyl-heptosyl-kdo2-lipidA -> CMP C9H12N3O8P + H+ + Kdo-phospho-heptosyl-phospho-heptosyl-heptosyl-kdo2-lipidA in the cytosol. 3-deoxy-D-manno-octulosonic acid transferase III (LPS core biosynthesis), encoded by waaZ [b3624].
- DTDP-L-rhamnose + Kdo-phospho-heptosyl-phospho-heptosyl-heptosyl-kdo2-lipidA -> DTDP C10H13N2O11P2 + H+ + Inner core oligosaccharide lipid A (E coli) in the cytosol. Rhamnosyltransferase I (LPS core biosynthesis), encoded by waaS [b3629].
- Inner core oligosaccharide lipid A (E coli) + UDPglucose -> Glucosyl-inner core oligosaccharide lipid A + H+ + UDP C9H11N2O12P2 in the cytosol. Glucosyltransferase I (LPS core synthesis), encoded by waaG [b3631].
- Glucosyl-inner core oligosaccharide lipid A + UDPglucose -> Galactosyl-glucosyl-inner core oligosaccharide lipid A + H+ + UDP C9H11N2O12P2 in the cytosol. Galactosyltransferase I (LPS core synthesis), encoded by waaB [b3628].
- Galactosyl-glucosyl-inner core oligosaccharide lipid A + UDPglucose -> Glucosyl-galactosyl-glucosyl-inner core oligosaccharide lipid A + H+ + UDP C9H11N2O12P2 in the cytosol. Glucosyltransferase II (LPS core synthesis), encoded by waaO [b3627].
- Glucosyl-galactosyl-glucosyl-inner core oligosaccharide lipid A + UDPglucose -> Glucosyl-glucosyl-galactosyl-glucosyl-inner core oligosaccharide lipid A + H+ + UDP C9H11N2O12P2 in the cytosol. Glucosyltransferase III (LPS core synthesis), encoded by waaJ [b3626].
- ADP-L-glycero-D-manno-heptose + Glucosyl-glucosyl-galactosyl-glucosyl-inner core oligosaccharide lipid A -> ADP C10H12N5O10P2 + Core oligosaccharide lipid A + H+ in the cytosol. Heptosyltransferase IV (LPS core synthesis) (EC 2.4.1.56), encoded by waaU [b3623].
- ATP C10H12N5O13P3 [cytosol] + Core oligosaccharide lipid A [cytosol] + H2O [cytosol] -> ADP C10H12N5O10P2 [cytosol] + Core oligosaccharide lipid A [periplasm] + H+ [cytosol] + Phosphate [cytosol]. Core oligosaccharide lipid A transport via ABC system (periplasm), encoded by msbA [b0914].
- ATP C10H12N5O13P3 [cytosol] + Core oligosaccharide lipid A [periplasm] + H2O [cytosol] -> ADP C10H12N5O10P2 [cytosol] + Core oligosaccharide lipid A [extracellular space] + H+ [cytosol] + Phosphate [cytosol]. Core oligosaccharide lipid A transport via ABC system (periplasm to extracellular), encoded by lptC [b3199] and lptA [b3200] and lptB [b3201] and lptF [b4261] and lptG [b4262].
- ATP C10H12N5O13P3 [cytosol] + H2O [cytosol] + KDO(2)-lipid (A) [cytosol] -> ADP C10H12N5O10P2 [cytosol] + H+ [cytosol] + KDO(2)-lipid (A) [periplasm] + Phosphate [cytosol]. Lipid A transport via ABC system (periplasm), encoded by msbA [b0914].
- KDO(2)-lipid (A) + Phosphatidylethanolamine (dihexadec-9enoyl, n-C16:1) -> 1,2-Diacyl-sn-glycerol (dihexadec-9-enoyl, n-C16:1) + Phosphoethanolamine KDO(2)-lipid (A) in the periplasm. Phosphoethanolamine transferase (c-C16:1), encoded by eptB [b3546].
- KDO(2)-lipid (A) + Phosphatidylethanolamine (dioctadec-11-enoyl, n-C18:1) -> 1,2-Diacyl-sn-glycerol (dioctadec-11-enoyl, n-C18:1) + Phosphoethanolamine KDO(2)-lipid (A) in the periplasm. Phosphoethanolamine transferase (c-C16:1), encoded by eptB [b3546].
- Cis-hexadec-9-enoyl-[acyl-carrier protein] (n-C16:1) + KDO(2)-lipid IV(A) -> Acyl carrier protein + KDO(2)-lipid IV(A) with palmitoleoyl in the cytosol. Endotoxin Synthesis (palmitoleoyl ACP), encoded by lpxP [b2378].
- ATP C10H12N5O13P3 [cytosol] + H2O [cytosol] + Cold adapted KDO(2)-lipid (A) [cytosol] -> ADP C10H12N5O10P2 [cytosol] + H+ [cytosol] + Cold adapted KDO(2)-lipid (A) [periplasm] + Phosphate [cytosol]. Lipid (cold) A transport via ABC system (periplasm), encoded by msbA [b0914].
- Acetyl-CoA + Rhamanosyl-N-acetylglucosamyl-undecaprenyl diphosphate -> O-acetyl-rhamanosyl-N-acetylglucosamyl-undecaprenyl diphosphate + CoA in the cytosol. Rhamanosyl-N-acetylglucosamyl-undecaprenyl diphosphate O-acetyltransferase (LPS O16 antigen biosynthesis), encoded by wbbJ [b2033].
- O-acetyl-rhamanosyl-N-acetylglucosamyl-undecaprenyl diphosphate + UDPglucose -> Glucosyl-O-acetyl-rhamanosyl-N-acetylglucosamyl-undecaprenyl diphosphate + H+ + UDP C9H11N2O12P2 in the cytosol. Glucosyltransferase I (LPS O16 antigen biosynthesis), encoded by wbbK [b2032].
- Glucosyl-O-acetyl-rhamanosyl-N-acetylglucosamyl-undecaprenyl diphosphate + UDP-D-galacto-1,4-furanose -> Galactofuranosyl-glucosyl-O-acetyl-rhamanosyl-N-acetylglucosamyl-undecaprenyl diphosphate + H+ + UDP C9H11N2O12P2 in the cytosol. Galactofuranosyltransferase (LPS O16 antigen biosynthesis), encoded by wbbI [b2034].
- O16 antigen undecaprenyl diphosphate [cytosol] -> O16 antigen undecaprenyl diphosphate [periplasm]. O16 antigen (flippase, cytoplasm to periplasm), encoded by rfbX [b2037].
- 2 O16 antigen undecaprenyl diphosphate -> H+ + (O16 antigen)x2 undecaprenyl diphosphate + Undecaprenyl diphosphate in the periplasm. O16 antigen polymerase (periplasm), encoded by wzzB [b2027] and wbbH [b2035].
- (O16 antigen)x2 undecaprenyl diphosphate + O16 antigen undecaprenyl diphosphate -> H+ + (O16 antigen)x3 undecaprenyl diphosphate + Undecaprenyl diphosphate in the periplasm. O16 antigen polymerase (periplasm), encoded by wzzB [b2027] and wbbH [b2035].
- (O16 antigen)x3 undecaprenyl diphosphate + O16 antigen undecaprenyl diphosphate -> H+ + (O16 antigen)x4 undecaprenyl diphosphate + Undecaprenyl diphosphate in the periplasm. O16 antigen polymerase (periplasm), encoded by wzzB [b2027] and wbbH [b2035].
- Sedoheptulose 7-phosphate -> D-Glycero-D-manno-heptose 7-phosphate in the cytosol. Sedoheptulose 7-phosphate isomerase (EC 5.3.1.28), encoded by gmhA [b0222].
- ATP C10H12N5O13P3 + D-Glycero-D-manno-heptose 7-phosphate -> ADP C10H12N5O10P2 + D-Glycero-D-manno-heptose 1,7-bisphosphate + H+ in the cytosol. D-glycero-D-manno-heptose 7-phosphate kinase, encoded by hldE [b3052].
- D-Glycero-D-manno-heptose 1,7-bisphosphate + H2O -> D-Glycero-D-manno-heptose 1-phosphate + Phosphate in the cytosol. D-glycero-D-manno-heptose 1,7-bisphosphate phosphatase, encoded by gmhB [b0200].
- ATP C10H12N5O13P3 + D-Glycero-D-manno-heptose 1-phosphate + H+ -> ADP-D-glycero-D-manno-heptose + Diphosphate in the cytosol. D-glycero-D-manno-hepose 1-phosphate adenyltransferase (EC 2.7.7.70), encoded by hldE [b3052].
- ADP-D-glycero-D-manno-heptose -> ADP-L-glycero-D-manno-heptose in the cytosol. ADP-D-glycero-D-manno-heptose epimerase (EC 5.1.3.20), encoded by rfaD [b3619].